One subsystem of Path2Models BMID000000141459, a genome-scale metabolic model of Escherichia coli O111:H- (strain 11128 / EHEC): 6 reactions and 4 genes.
The model assigns no subsystems; reactions are grouped by the KEGG pathway of their KEGG reaction, so a group may be only a fragment of its pathway. Arrows are two-way because the pipeline did not curate directions.

reaction | equation | compartment | EC | gene rule | PMID
R07771 | AMP + a [lipoyl-carrier protein] N6-lipoyl-L-lysine <=> lipoyl-AMP(1-) + apoprotein | intracellular | 2.7.7.63 | ECO111_5247 | -
ATP:lipoate adenylyltransferase | H(+) + lipoate + ATP <=> diphosphate(3-) + lipoyl-AMP(1-) | intracellular | 2.7.7.63 | ECO111_5247 or MetaCyc_GJCW_5448_MONOMER | -
lipoyl-[acp]:protein N6-lipoyltransferase | holo-[acyl-carrier protein] + a [lipoyl-carrier protein] N6-lipoyl-L-lysine <=> Lipoyl-[acp] + apoprotein | intracellular | 2.3.1.181 | ECO111_0660 | -
octanoyl-[acp]:sulfur sulfurtransferase | 2 5'-deoxyadenosine + 2 L-methionine zwitterion + Lipoyl-[acp] <=> 2 S-adenosyl-L-methionine + 2 a sulfur acceptor + octanoyl-[acyl-carrier protein] | intracellular | 2.8.1.8 | ECO111_0658 | -
protein N6-(octanoyl)lysine:sulfur sulfurtransferase | 2 5'-deoxyadenosine + 2 L-methionine zwitterion + a [lipoyl-carrier protein] N6-lipoyl-L-lysine <=> 2 S-adenosyl-L-methionine + Protein N6-(octanoyl)lysine + 2 a sulfur acceptor | intracellular | 2.8.1.8 | ECO111_0658 | -
octanoyl-[acp]:protein N6-octanoyltransferase | apoprotein + octanoyl-[acyl-carrier protein] <=> Protein N6-(octanoyl)lysine + holo-[acyl-carrier protein] | intracellular | 2.3.1.181 | ECO111_0660 | -

Genes: ECO111_0658, ECO111_0660, ECO111_5247, MetaCyc_GJCW_5448_MONOMER

Subsystem: Lipoic acid metabolism